# Cardiolipin Biosynthesis CL(20:5(5Z,8Z,11Z,14Z,17Z)/20:4(5Z,8Z,11Z,14Z)/22:5(4Z,7Z,10Z,13Z,16Z)/22:5(4Z,7Z,10Z,13Z,16Z)) (SMP0250805)

Organism: Homo sapiens
Category: Metabolite Pathway / Metabolic

## Description
Cardiolipin (CL) is an important component of the inner mitochondrial membrane where it constitutes about 20% of the total lipid composition. It is essential for the optimal function of numerous enzymes that are involved in mitochondrial energy metabolism (Wikipedia). Cardiolipin biosynthesis occurs mainly in the mitochondria, but there also exists an alternative synthesis route for CDP-diacylglycerol that takes place in the endoplasmic reticulum. This second route may supplement this pathway. All membrane-localized enzymes are coloured dark green in the image. First, dihydroxyacetone phosphate (or glycerone phosphate) from glycolysis is used by the cytosolic enzyme glycerol-3-phosphate dehydrogenase [NAD(+)] to synthesize sn-glycerol 3-phosphate. Second, the mitochondrial outer membrane enzyme glycerol-3-phosphate acyltransferase esterifies an acyl-group to the sn-1 position of sn-glycerol 3-phosphate to form 1-acyl-sn-glycerol 3-phosphate (lysophosphatidic acid or LPA). Third, the enzyme 1-acyl-sn-glycerol-3-phosphate acyltransferase converts LPA into phosphatidic acid (PA or 1,2-diacyl-sn-glycerol 3-phosphate) by esterifying an acyl-group to the sn-2 position of the glycerol backbone. PA is then transferred to the inner mitochondrial membrane to continue cardiolipin synthesis. Fourth, magnesium-dependent phosphatidate cytidylyltransferase catalyzes the conversion of PA into CDP-diacylglycerol. Fifth, CDP-diacylglycerol--glycerol-3-phosphate 3-phosphatidyltransferase synthesizes phosphatidylglycerophosphate (PGP). Sixth, phosphatidylglycerophosphatase and protein-tyrosine phosphatase dephosphorylates PGP to form phosphatidylglycerol (PG). Last, cardiolipin synthase catalyzes the synthesis of cardiolipin by transferring a phosphatidyl group from a second CDP-diacylglycerol to PG. It requires a divalent metal cation cofactor.

## Reactions among these elements
1. Dihydroxyacetone phosphate + NADH => Glycerol 3-phosphate + NAD; catalyst: Glycerol-3-phosphate dehydrogenase [NAD(+)], cytoplasmic (GPD1)
2. Eicosapentaenoyl-CoA + Glycerol 3-phosphate => Coenzyme A + LysoPA(20:5(5Z,8Z,11Z,14Z,17Z)/0:0); catalyst: Glycerol-3-phosphate acyltransferase (GPAM)

## Proteins
Glycerol-3-phosphate dehydrogenase [NAD(+)], cytoplasmic (GPD1, P21695); 1-Acyl-sn-glycerol-3-phosphate acyltransferase epsilon (AGPAT5, Q9NUQ2); Phosphatidate cytidylyltransferase 2 (CDS2, O95674); CDP-diacylglycerol--glycerol-3-phosphate 3-phosphatidyltransferase, mitochondrial (PGS1, Q32NB8); Phosphatidylglycerophosphatase and protein-tyrosine phosphatase 1 (PTPMT1, Q8WUK0); Cardiolipin synthase (CRLS1, Q9UJA2); Glycerol-3-phosphate acyltransferase

## Genes in the diagram
GPAM

## Metabolites
Arachidonyl-CoA; CDP-DG(22:5(4Z,7Z,10Z,13Z,16Z)/22:5(4Z,7Z,10Z,13Z,16Z)); Coenzyme A; Cytidine monophosphate; Cytidine triphosphate; Dihydroxyacetone phosphate; Eicosapentaenoyl-CoA; Glycerol 3-phosphate; Hydrogen Ion; LysoPA(20:5(5Z,8Z,11Z,14Z,17Z)/0:0); NAD; NADH; PA(20:5(5Z,8Z,11Z,14Z,17Z)/20:4(5Z,8Z,11Z,14Z)); PG(16:0/16:0); Phosphate; Pyrophosphate; Water

## References
PMID 16678169, PMID 21173190, PMID 22409430, PMID 16460752, PMID 24549054, PMID 7772607, PMID 14702039, PMID 17974005